# De Novo Triacylglycerol Biosynthesis TG(18:1(9Z)/18:1(9Z)/22:5(7Z,10Z,13Z,16Z,19Z)) (SMP0075144, PW076160)

Organism: Bos taurus
Category: Metabolic

## Description
A triglyceride (TG, triacylglycerol, TAG, or triacylglyceride) is an ester derived from glycerol and three fatty acids. Triglycerides are the main constituents of body fat in humans and other animals, as well as vegetable fat. They are also present in the blood to enable the bidirectional transference of adipose fat and blood glucose from the liver, and are a major component of human skin oils (Wikipedia). De novo biosynthesis of triglycerides is also known as the phosphatidic acid pathway, and it is mainly associated with the liver and adipose tissue. All membrane-localized enzymes are coloured dark green in the image. First, dihydroxyacetone phosphate (or glycerone phosphate) from glycolysis is used by the cytosolic enzyme glycerol-3-phosphate dehydrogenase [NAD(+)] to synthesize sn-glycerol 3-phosphate. Second, the mitochondrial outer membrane enzyme glycerol-3-phosphate acyltransferase esterifies an acyl-group to the sn-1 position of sn-glycerol 3-phosphate to form 1-acyl-sn-glycerol 3-phosphate (lysophosphatidic acid or LPA). The next three steps are localized to the endoplasmic reticulum membrane. The enzyme 1-acyl-sn-glycerol-3-phosphate acyltransferase converts LPA into phosphatidic acid (1,2-diacyl-sn-glycerol 3-phosphate) by esterifying an acyl-group to the sn-2 position of the glycerol backbone. Next, magnesium-dependent phosphatidate phosphatase catalyzes the conversion of phosphatidic acid into diacylglycerol. Last, the enzyme diacylglycerol O-acyltransferase synthesizes triacylglycerol from diacylglycerol and a fatty acyl-CoA.

## Proteins
Glycerol-3-phosphate dehydrogenase [NAD(+)], cytoplasmic (GPD1, Q5EA88); Dihydroxyacetone phosphate acyltransferase (GNPAT, A4IF87); Lipin 1 (LPIN1, E1BPE8); Diacylglycerol O-acyltransferase 1 (DGAT1, Q8MK44); 1-acyl-sn-glycerol-3-phosphate acyltransferase alpha (AGPAT1, Q95JH2)

## Metabolites
Clupanodonoyl-CoA; Coenzyme A; DG(18:1(9Z)/18:1(9Z)/0:0); Dihydroxyacetone phosphate; Glycerol 3-phosphate; Hydrogen Ion; LPA(18:1(9Z)/0:0); NAD; NADH; Oleoyl-CoA; PA(18:1(9Z)/18:1(9Z)); Phosphate; TG(18:1(9Z)/18:1(9Z)/22:5(7Z,10Z,13Z,16Z,19Z))[iso3]; Water

## Reactions and transport
1. NADH + Dihydroxyacetone phosphate + Hydrogen Ion => NAD + Glycerol 3-phosphate; catalysed by Glycerol-3-phosphate dehydrogenase [NAD(+)], cytoplasmic (GPD1)
2. Oleoyl-CoA + Glycerol 3-phosphate => Coenzyme A + LPA(18:1(9Z)/0:0); catalysed by Dihydroxyacetone phosphate acyltransferase (GNPAT)
3. Transport: LPA(18:1(9Z)/0:0) [Mitochondrial Outer Membrane] => LPA(18:1(9Z)/0:0) [Endoplasmic Reticulum Membrane]
4. LPA(18:1(9Z)/0:0) + Oleoyl-CoA => Coenzyme A + PA(18:1(9Z)/18:1(9Z)); catalysed by 1-acyl-sn-glycerol-3-phosphate acyltransferase alpha (AGPAT1)
5. Water + PA(18:1(9Z)/18:1(9Z)) => DG(18:1(9Z)/18:1(9Z)/0:0) + Phosphate; catalysed by Lipin 1 (LPIN1)
6. Clupanodonoyl-CoA + DG(18:1(9Z)/18:1(9Z)/0:0) => Coenzyme A + TG(18:1(9Z)/18:1(9Z)/22:5(7Z,10Z,13Z,16Z,19Z))[iso3]; catalysed by Diacylglycerol O-acyltransferase 1 (DGAT1)

## Linked pathways
Glycolysis via Dihydroxyacetone phosphate